Alanine and Aspartate Metabolism in an organism or community that the file does not name
Subsystem of SRR9220660.asm1 (Gibbons-Lab/2021_microbiome_course_data), a genome-scale metabolic model of an organism or community that the file does not name. It holds 10 reactions and 19 genes.
The model file names no subsystems; reactions are grouped by the subsystem or pathway that their identifiers have in BiGG, VMH, KEGG or MetaCyc, so a group may be only a fragment of its pathway.

1. Alanine racemase, EC 5.1.1.1
   L-Alanine ⇌ D-Alanine  (cytosol)
   Genes: k141_463_27 or k141_560_35 or k141_949_107
   Rhea 20249, 20250; KEGG R00401; MetaNetX MNXR95693

2. D-Amino acid dehydrogenase, EC 1.4.99.1
   D-Alanine + Flavin adenine dinucleotide oxidized + H2O → Flavin adenine dinucleotide reduced + Ammonium + Pyruvate  (cytosol)
   Genes: k141_560_36
   MetaNetX MNXR97073

3. L-alanine transaminase, EC 2.6.1.2
   2-Oxoglutarate + L-Alanine ⇌ L-Glutamate + Pyruvate  (cytosol)
   Genes: k141_242_188 or k141_700_110 or k141_700_185
   Rhea 19453, 19454; KEGG R00258; MetaNetX MNXR95698

4. Aspartate transaminase, EC 2.6.1.1
   2-Oxoglutarate + L-Aspartate ⇌ L-Glutamate + Oxaloacetate  (cytosol)
   Genes: k141_242_188 or k141_273_35 or k141_580_51 or k141_700_110 or k141_700_185 or k141_703_11 or k141_949_106
   Rhea 21824, 21825; KEGG R00355; MetaNetX MNXR96079

5. L-asparaginase, EC 3.5.1.1, 3.5.1.38, 3.5.5.4
   L-Asparagine + H2O → L-Aspartate + Ammonium  (periplasm)
   Genes: k141_463_18 or k141_703_155
   Rhea 21016, 21017; KEGG R00485; MetaNetX MNXR96056

6. L-asparaginase, EC 3.5.1.1, 3.5.1.38, 3.5.5.4
   L-Asparagine + H2O → L-Aspartate + Ammonium  (cytosol)
   Genes: k141_463_18 or k141_610_27 or k141_700_41 or k141_703_155
   Rhea 21016, 21017; KEGG R00485; MetaNetX MNXR96056

7. Asparagine synthase (glutamine-hydrolysing), EC 6.3.5.4
   L-Aspartate + ATP + L-Glutamine + H2O → AMP + L-Asparagine + L-Glutamate + H+ + Diphosphate  (cytosol)
   Genes: k141_242_127 or k141_700_41
   Rhea 12228, 12229; KEGG R00578; MetaNetX MNXR96059

8. Asparagine synthetase, EC 6.3.1.1, 6.3.5.4
   L-Aspartate + ATP + Ammonium → AMP + L-Asparagine + H+ + Diphosphate  (cytosol)
   Genes: k141_242_127 or k141_463_18 or k141_518_79
   Rhea 11372, 11373; KEGG R00483; MetaNetX MNXR96060

9. L-aspartate oxidase, EC 1.4.3.16, 1.4.3.2
   L-Aspartate + H2O + O2 → Hydrogen peroxide + Ammonium + Oxaloacetate  (cytosol)
   Genes: k141_10_127
   Rhea 19025, 19026; KEGG R00357; MetaNetX MNXR96088

10. L-aspartase, EC 4.3.1.1
   L-Aspartate → Fumarate + Ammonium  (cytosol)
   Genes: k141_949_24
   Rhea 16601, 16602; KEGG R00490; MetaNetX MNXR96099